Terpenoid backbone biosynthesis in Lacticaseibacillus rhamnosus
Subsystem of Lactobacillus rhamnosus strain 389_LRHA (Tjmoutinho/Lactobacillus), a genome-scale metabolic model of Lacticaseibacillus rhamnosus. It holds 9 reactions and 21 genes.
The model file names no subsystems; reactions are grouped by the subsystem or pathway that their identifiers have in BiGG, VMH, KEGG or MetaCyc, so a group may be only a fragment of its pathway.

1. ATP:(R)-mevalonate 5-phosphotransferase (rxn01607_c), EC 2.7.1.36
   ATP + Mevalonic acid <-> ADP + H+ + 5-phosphomevalonate  (cytosol)
   Genes: (47715__SBML_DOTgSBML_DOT__peg_._2623 or 47715__SBML_DOTgSBML_DOT__peg_._3330) or 47715__SBML_DOTgSBML_DOT__peg_._2415

2. ATP:(R)-5-phosphomevalonate phosphotransferase (rxn02322_c), EC 2.7.4.2
   ATP + H+ + 5-phosphomevalonate <-> ADP + 5-diphosphomevalonate  (cytosol)
   Genes: 47715__SBML_DOTgSBML_DOT__peg_._3728 or 47715__SBML_DOTgSBML_DOT__peg_._3762

3. ATP:(R)-5-diphosphomevalonate carboxy-lyase (adding ATP; isopentenyl-diphosphate-forming) (rxn00829_c), EC 4.1.1.33
   ATP + 5-diphosphomevalonate -> ADP + Phosphate + CO2 + Isopentenyldiphosphate  (cytosol)
   Genes: 47715__SBML_DOTgSBML_DOT__peg_._2624 or 47715__SBML_DOTgSBML_DOT__peg_._3331

4. trans,trans-Farnesyl-diphosphate:isopentenyl-diphosphate farnesyltranstransferase (rxn01486_c), EC 2.5.1.29
   Isopentenyldiphosphate + Farnesyldiphosphate -> PPi + H+ + Geranylgeranyl diphosphate  (cytosol)
   Genes: (47715__SBML_DOTgSBML_DOT__peg_._1747 or 47715__SBML_DOTgSBML_DOT__peg_._2419 or 47715__SBML_DOTgSBML_DOT__peg_._4801 or 47715__SBML_DOTgSBML_DOT__peg_._5065) or (47715__SBML_DOTgSBML_DOT__peg_._1021 or 47715__SBML_DOTgSBML_DOT__peg_._1748)

5. Isopentenyl-diphosphate delta3-delta2-isomerase (rxn00830_c), EC 5.3.3.2
   Isopentenyldiphosphate <-> DMAPP  (cytosol)
   Genes: 47715__SBML_DOTgSBML_DOT__peg_._3332 or 47715__SBML_DOTgSBML_DOT__peg_._4048

6. Dimethylallyl-diphosphate:isopentenyl-diphosphate (rxn01213_c), EC 2.5.1.1
   Isopentenyldiphosphate + DMAPP -> PPi + H+ + Geranyldiphosphate  (cytosol)
   Genes: 47715__SBML_DOTgSBML_DOT__peg_._1654 or 47715__SBML_DOTgSBML_DOT__peg_._406

7. Geranyl-diphosphate:isopentenyl-diphosphate geranyltrans-transferase (rxn01466_c), EC 2.5.1.10
   Isopentenyldiphosphate + Geranyldiphosphate -> PPi + H+ + Farnesyldiphosphate  (cytosol)
   Genes: (47715__SBML_DOTgSBML_DOT__peg_._1654 or 47715__SBML_DOTgSBML_DOT__peg_._406) or (47715__SBML_DOTgSBML_DOT__peg_._1654 or 47715__SBML_DOTgSBML_DOT__peg_._406)

8. Undecaprenyl diphosphate synthase (rxn09345_c), EC 2.5.1.31
   8 Isopentenyldiphosphate + Farnesyldiphosphate <-> 8 PPi + 8 H+ + Bactoprenyl diphosphate  (cytosol)
   Genes: 47715__SBML_DOTgSBML_DOT__peg_._1160 or 47715__SBML_DOTgSBML_DOT__peg_._5909

9. (R)-Mevalonate:NAD+ oxidoreductase (CoA-acetylating) (rxn01500_c), EC 1.1.1.88
   2 NAD + CoA + Mevalonic acid <-> 2 NADH + 2 H+ + HMG-CoA  (cytosol)
   Genes: 47715__SBML_DOTgSBML_DOT__peg_._1043 or 47715__SBML_DOTgSBML_DOT__peg_._1146